One subsystem of AGORA2 Leuconostoc citreum KM20, a genome-scale metabolic model of Leuconostoc citreum KM20, version 2.01: 7 reactions and 11 genes.
Reactions are grouped by the subsystem they have in other AGORA2 strains.

- L-alanine ⇌ D-alanine in the cytoplasm. Alanine Racemase (EC 5.1.1.1), encoded by LCK_RS01205 or LCK_RS00715.
- 2 D-alanine + ATP → ADP + D-Alanyl-D-alanine + proton + hydrogenphosphate in the cytoplasm. D-alanine--D-alanine ligase (EC 6.3.2.4), no gene assigned.
- L-asparagine + Water → L-aspartate + Ammonium in the cytoplasm. L-Asparagine Amidohydrolase / Cyanoamino Acid Metabolism / Nitrogen Metabolism Ec:3.5.1.1 Ec:3.5.1.38, encoded by LCK_RS03695.
- L-aspartate + ATP + L-citrulline → AMP + N(omega)-(L-Arginino)succinate + proton + Diphosphate in the cytoplasm. Argininosuccinate Synthase (EC 6.3.4.5), encoded by LCK_RS05980.
- N(omega)-(L-Arginino)succinate ⇌ L-arginine + Fumarate in the cytoplasm. Argininosuccinate Lyase (EC 4.3.2.1), encoded by LCK_RS05975.
- L-aspartate → Fumarate + Ammonium in the cytoplasm. L-aspartase (EC 4.3.1.1), encoded by LCK_RS00795.
- 2-Oxoglutarate + L-aspartate ⇌ L-glutamate + Oxaloacetate in the cytoplasm. Aspartate Transaminase (EC 2.6.1.1), encoded by LCK_RS03815 or LCK_RS03365 or LCK_RS03390 or LCK_RS05610 or LCK_RS01135.

Subsystem: Alanine and aspartate metabolism